Anaplerotic Reactions in Escherichia coli (genome 562.60446)
Subsystem of BiGGr 562_60446, a genome-scale metabolic model of Escherichia coli (genome 562.60446). It holds 7 reactions and 10 genes.
The model file names no subsystems; reactions are grouped by the subsystem or pathway that their identifiers have in BiGG, VMH, KEGG or MetaCyc, so a group may be only a fragment of its pathway.

1. Isocitrate lyase (ICL), EC 4.1.3.1
   isocitrate(3-) → glyoxylate + succinate(2-)  (cytosol)
   Genes: IAJMOOJM_02448

2. malate synthase (MALS), EC 2.3.3.9
   acetyl-CoA(4-) + glyoxylate + H2O → coenzyme A(4-) + hydron + (S)-malate(2-)  (cytosol)
   Genes: IAJMOOJM_02449 or IAJMOOJM_03571

3. malic enzyme (NAD) (ME1), EC 1.1.1.38, 1.1.1.39
   (S)-malate(2-) + NAD(1-) → CO2 + NADH(2-) + pyruvate  (cytosol)
   Genes: IAJMOOJM_00613

4. malic enzyme (NADP) (ME2), EC 1.1.1.40
   (S)-malate(2-) + NADP(3-) → CO2 + NADPH(4-) + pyruvate  (cytosol)
   Genes: IAJMOOJM_04065

5. inorganic triphosphatase (PPA2), EC 3.6.1.25
   H2O + triphosphate(4-) → hydron + phosphate + diphosphate(3-)  (cytosol)
   Genes: IAJMOOJM_04025 or IAJMOOJM_03811 or IAJMOOJM_03484

6. phosphoenolpyruvate carboxykinase (PPCK), EC 4.1.1.49
   ATP(4-) + oxaloacetate(2-) → ADP(3-) + CO2 + phosphonatoenolpyruvate  (cytosol)
   Genes: IAJMOOJM_03128

7. phosphoenolpyruvate carboxylase (PPC), EC 4.1.1.31
   CO2 + H2O + phosphonatoenolpyruvate → hydron + oxaloacetate(2-) + phosphate  (cytosol)
   Genes: IAJMOOJM_02509